Glycine and Serine Metabolism in Bifidobacterium longum
Subsystem of Bifidobacterium longum longum JDM301 (cgj-tang/MAMBO_MCMC_run), a genome-scale metabolic model of Bifidobacterium longum. It holds 3 reactions and 3 genes.
The model file names no subsystems; reactions are grouped by the subsystem or pathway that their identifiers have in BiGG, VMH, KEGG or MetaCyc, so a group may be only a fragment of its pathway.

1. phosphoserine transaminase (PSERT), EC 2.6.1.52
   3-phosphonatooxypyruvate(3-) + L-glutamate(1-) => 2-Oxoglutarate + O-Phospho-L-serine  (cytosol)
   Genes: 759350.9.peg.1718

2. phosphoserine phosphatase (L-serine) (PSP_L), EC 3.1.3.3
   H2O + O-Phospho-L-serine => phosphate + L-serine  (cytosol)
   Genes: 759350.9.peg.1547

3. glycine hydroxymethyltransferase, reversible (GHMT2r), EC 2.1.2.1
   L-serine + 5,6,7,8-Tetrahydrofolate <=> Glycine + H2O + 5,10-Methylenetetrahydrofolate  (cytosol)
   Genes: 759350.9.peg.696